Beta oxidation of branched-chain fatty acids (mitochondrial) in Homo sapiens
Subsystem of blankName (saracardoso/Metabolic_Models), a genome-scale metabolic model of Homo sapiens. It holds 13 reactions and 10 genes.

reaction | equation | compartment | EC | gene rule | PMID
MAR03522 | 4(R),8-dimethyl-nonanoyl-CoA + FAD -> 4(R),8-dimethyl-trans-2-nonenoyl-CoA + FADH2 | mitochondria | 1.3.8.7, 1.3.8.8 | ACADL or ACADM | 10407780, 9819701, 9469587, 10407780, 9819701, 9469587
MAR03523 | 4(R),8-dimethyl-trans-2-nonenoyl-CoA + H2O -> 3(S)-hydroxy-4(R),8-dimethyl-nonanoyl-CoA | mitochondria | 4.2.1.17 | HADHA and EHHADH and ECHS1 | 10407780, 9819701, 9469587, 10407780, 9819701, 9469587
MAR03524 | 3(S)-hydroxy-4(R),8-dimethyl-nonanoyl-CoA + NAD+ -> 3-oxo-4(R),8-dimethyl-nonanoyl-CoA + H+ + NADH | mitochondria | 1.1.1.35, 1.1.1.211 | HSD17B10 and HADHA and HADH | 10407780, 9819701, 9469587, 10407780, 9819701, 9469587
MAR03525 | 3-oxo-4(R),8-dimethyl-nonanoyl-CoA + CoA -> 2(R),6-dimethyl-heptanoyl-CoA + acetyl-CoA | mitochondria | 2.3.1.16, 1.1.1.211 | HADHA and HADHB and ACAA2 | 10407780, 9819701, 9469587, 10407780, 9819701, 9469587
MAR03526 | 2(R),6-dimethyl-heptanoyl-CoA -> 2(S),6-dimethyl-heptanoyl-CoA | mitochondria | 5.1.99.4 | AMACR | 10407780, 9819701, 9469587, 10407780, 9819701, 9469587
MAR03527 | 2(S),6-dimethyl-heptanoyl-CoA + FAD -> 2,6-dimethyl-trans-2-heptenoyl-CoA + FADH2 | mitochondria | 1.3.8.7, 1.3.8.8 | ACADL or ACADM | 10407780, 9819701, 9469587, 9819701, 9469587, 10407780
MAR03528 | 2,6-dimethyl-trans-2-heptenoyl-CoA + H2O -> 3(S)-hydroxy-2(S),6-dimethyl-heptanoyl-CoA | mitochondria | 4.2.1.17 | HADHA and EHHADH and ECHS1 | 9469587, 10407780, 9819701, 9469587, 10407780, 9819701
MAR03529 | 3(S)-hydroxy-2(S),6-dimethyl-heptanoyl-CoA + NAD+ -> 3-oxo-(2S)-methylisocapryloyl-CoA + H+ + NADH | mitochondria | 1.1.1.35, 1.1.1.211 | HSD17B10 and HADHA and HADH | 10407780, 9819701, 9469587, 10407780, 9819701, 9469587
MAR03530 | 3-oxo-(2S)-methylisocapryloyl-CoA + CoA -> 4-methyl-pentanoyl-CoA + propanoyl-CoA | mitochondria | 2.3.1.16, 1.1.1.211 | HADHA and HADHB and ACAA2 | 10407780, 9819701, 9469587, 10407780, 9819701, 9469587
MAR03531 | 4-methyl-pentanoyl-CoA + FAD -> 4-methyl-trans-2-pentenoyl-CoA + FADH2 | mitochondria | 1.3.8.7, 1.3.8.8 | ACADL or ACADM | 9469587, 9819701, 9819701, 10407780, 10407780, 9469587
MAR03532 | 4-methyl-trans-2-pentenoyl-CoA + H2O -> 3(S)-hydroxy-4-methyl-pentanoyl-CoA | mitochondria | 4.2.1.17 | HADHA and EHHADH and ECHS1 | 10407780, 9819701, 9469587, 10407780, 9819701, 9469587
MAR03533 | 3(S)-hydroxy-4-methyl-pentanoyl-CoA + NAD+ -> 3-oxo-4-methyl-pentanoyl-CoA + H+ + NADH | mitochondria | 1.1.1.35, 1.1.1.211 | HSD17B10 and HADHA and HADH | 10407780, 9819701, 9469587, 10407780, 9819701, 9469587
MAR03534 | 3-oxo-4-methyl-pentanoyl-CoA + CoA -> acetyl-CoA + isobutyryl-CoA | mitochondria | 2.3.1.16, 1.1.1.211 | HADHA and HADHB and ACAA2 | 10407780, 9819701, 9469587, 10407780, 9819701, 9469587